Anaplerotic Reactions in an organism or community that the file does not name
Subsystem of iCV675 (Cecilio8422/iHol_GSMM), a genome-scale metabolic model of an organism or community that the file does not name. It holds 7 reactions and 9 genes.

1. inorganic diphosphatase (PPA), EC 3.6.1.1
   H2O + Diphosphate -> H+ + 2 Phosphate  (boundary)
   Genes: RBRH_03744 or RBRH_01042 or RBRH_01089

2. inorganic triphosphatase (PPA2), EC 3.6.1.1
   H2O + Inorganic triphosphate -> H+ + Phosphate + Diphosphate  (boundary)
   Genes: RBRH_01089 or RBRH_03744

3. Isocitrate lyase (ICL), EC 4.1.3.1
   Isocitrate -> Glyoxylate + Succinate  (boundary)
   Genes: RBRH_00316

4. malate synthase (MALS), EC 4.1.3.2
   Acetyl-CoA + Glyoxylate + H2O -> CoA + H+ + L-Malate  (boundary)
   Genes: RBRH_00314

5. malic enzyme (NADP) (ME2), EC 1.1.1.40
   L-Malate + NADP+ -> CO2 + NADPH + Pyruvate  (boundary)
   Genes: RBRH_03194 or RBRH_00373

6. phosphoenolpyruvate carboxylase (PPC), EC 4.1.1.31
   CO2 + H2O + Phosphoenolpyruvate -> H+ + Oxaloacetate + Phosphate  (boundary)
   Genes: RBRH_03119

7. phosphoenolpyruvate carboxykinase (GTP) (PPCKgtp), EC 4.1.1.32
   GTP + Oxaloacetate -> CO2 + GDP + Phosphoenolpyruvate  (boundary)
   Genes: RBRH_01276